A KEGG organism pathway
Organism: Ignatzschineria rhizosphaerae (Prokaryotes > Bacteria > other Gammaproteobacteria > Ignatzschineria)
Genes are placed on KEGG's reference pathway by orthology. The organism may not use every step.
Only part of this genome's gene assignments is listed here.

Reaction sequence 1
(1) D-Fructose 6-phosphate => D-Glucosamine 6-phosphate. L-Glutamine + D-Fructose 6-phosphate <=> L-Glutamate + D-Glucosamine 6-phosphate (R00768, EC 2.6.1.16). Catalysed by glutamine---fructose-6-phosphate transaminase (isomerizing): MMG00_02775, glmS (MMG00_05720).
(2) D-Glucosamine 6-phosphate => alpha-D-Glucosamine 1-phosphate. alpha-D-Glucosamine 1-phosphate <=> D-Glucosamine 6-phosphate (R02060, EC 5.4.2.10). Catalysed by phosphoglucosamine mutase: glmM (MMG00_03685).
(3) alpha-D-Glucosamine 1-phosphate => N-Acetyl-alpha-D-glucosamine 1-phosphate. Acetyl-CoA + alpha-D-Glucosamine 1-phosphate <=> CoA + N-Acetyl-alpha-D-glucosamine 1-phosphate (R05332, EC 2.3.1.157). Catalysed by bifunctional UDP-N-acetylglucosamine pyrophosphorylase / glucosamine-1-phosphate N-acetyltransferase: glmU (MMG00_13655).
(4) N-Acetyl-alpha-D-glucosamine 1-phosphate => UDP-N-acetyl-alpha-D-glucosamine. UTP + N-Acetyl-alpha-D-glucosamine 1-phosphate <=> Diphosphate + UDP-N-acetyl-alpha-D-glucosamine (R00416, EC 2.7.7.23). Catalysed by bifunctional UDP-N-acetylglucosamine pyrophosphorylase / glucosamine-1-phosphate N-acetyltransferase: glmU.
(5) UDP-N-acetyl-alpha-D-glucosamine => UDP-N-acetyl-3-(1-carboxyvinyl)-D-glucosamine. Phosphoenolpyruvate + UDP-N-acetyl-alpha-D-glucosamine <=> UDP-N-acetyl-3-(1-carboxyvinyl)-D-glucosamine + Orthophosphate (R00660, EC 2.5.1.7). Catalysed by UDP-N-acetylglucosamine 1-carboxyvinyltransferase: murA (MMG00_04300).
(6) UDP-N-acetyl-3-(1-carboxyvinyl)-D-glucosamine => UDP-N-acetylmuramate. UDP-N-acetylmuramate + NAD+ <=> UDP-N-acetyl-3-(1-carboxyvinyl)-D-glucosamine + NADH + H+ (R03191, EC 1.3.1.98). Catalysed by UDP-N-acetylmuramate dehydrogenase: murB (MMG00_02125). Alternatively: UDP-N-acetylmuramate + NADP+ <=> UDP-N-acetyl-3-(1-carboxyvinyl)-D-glucosamine + NADPH + H+ (R03192, EC 1.3.1.98). Catalysed by UDP-N-acetylmuramate dehydrogenase: murB.

Reaction sequence 2
(1) UDP-N-acetyl-alpha-D-glucosamine <=> UDP-N-acetyl-D-mannosamine (R00420, EC 5.1.3.14). Catalysed by UDP-N-acetylglucosamine 2-epimerase (non-hydrolysing): wecB (MMG00_06420).
(2) UDP-N-acetyl-D-mannosamine => UDP-N-acetyl-D-mannosaminouronate. UDP-N-acetyl-D-mannosamine + 2 NAD+ + H2O <=> UDP-N-acetyl-D-mannosaminouronate + 2 NADH + 2 H+ (R03317, EC 1.1.1.336). Catalysed by UDP-N-acetyl-D-mannosaminuronic acid dehydrogenase: wecC (MMG00_06415).

Reaction sequence 3 (genes listed for only part of it)
(1) D-Ribulose 5-phosphate => D-Arabinose 5-phosphate. D-Arabinose 5-phosphate <=> D-Ribulose 5-phosphate (R01530, EC 5.3.1.13). Catalysed by arabinose-5-phosphate isomerase: MMG00_08380.
(2) D-Arabinose 5-phosphate => 3-Deoxy-D-manno-octulosonate 8-phosphate. 3-Deoxy-D-manno-octulosonate 8-phosphate + Orthophosphate <=> Phosphoenolpyruvate + D-Arabinose 5-phosphate + H2O (R03254, EC 2.5.1.55). Catalysed by 2-dehydro-3-deoxyphosphooctonate aldolase (KDO 8-P synthase): kdsA (MMG00_07830).
(3) 3-Deoxy-D-manno-octulosonate 8-phosphate => 3-Deoxy-D-manno-octulosonate. Reaction R03350.
(4) 3-Deoxy-D-manno-octulosonate => CMP-3-deoxy-D-manno-octulosonate. CTP + 3-Deoxy-D-manno-octulosonate <=> Diphosphate + CMP-3-deoxy-D-manno-octulosonate (R03351, EC 2.7.7.38). Catalysed by 3-deoxy-manno-octulosonate cytidylyltransferase (CMP-KDO synthetase): kdsB (MMG00_02035).

Reaction sequence 4 (genes listed for only part of it)
(1) Sedoheptulose 7-phosphate => D-glycero-beta-D-manno-Heptose 7-phosphate. Reaction R05645.
(2) D-glycero-beta-D-manno-Heptose 7-phosphate => D-glycero-beta-D-manno-Heptose 1,7-bisphosphate. ATP + D-glycero-beta-D-manno-Heptose 7-phosphate <=> ADP + D-glycero-beta-D-manno-Heptose 1,7-bisphosphate (R05646, EC 2.7.1.167). Catalysed by D-beta-D-heptose 7-phosphate kinase / D-beta-D-heptose 1-phosphate adenosyltransferase: hldE (MMG00_13000).
(3) D-glycero-beta-D-manno-Heptose 1,7-bisphosphate => D-glycero-beta-D-manno-Heptose 1-phosphate. D-glycero-beta-D-manno-Heptose 1,7-bisphosphate + H2O <=> D-glycero-beta-D-manno-Heptose 1-phosphate + Orthophosphate (R05647, EC 3.1.3.82). Catalysed by D-glycero-D-manno-heptose 1,7-bisphosphate phosphatase: MMG00_13415.
(4) D-glycero-beta-D-manno-Heptose 1-phosphate => ADP-D-glycero-beta-D-manno-heptose. ATP + D-glycero-beta-D-manno-Heptose 1-phosphate <=> Diphosphate + ADP-D-glycero-beta-D-manno-heptose (R05644, EC 2.7.7.70). Catalysed by D-beta-D-heptose 7-phosphate kinase / D-beta-D-heptose 1-phosphate adenosyltransferase: hldE.
(5) ADP-D-glycero-beta-D-manno-heptose => ADP-L-glycero-beta-D-manno-heptose. Reaction R05176.

Reaction sequence 5 (genes listed for only part of it)
(1) alpha-D-Glucose => alpha-D-Glucose 6-phosphate. ATP + alpha-D-Glucose <=> ADP + alpha-D-Glucose 6-phosphate (R01786, EC 2.7.1.2). Catalysed by glucokinase: MMG00_08125.
(2) alpha-D-Glucose 6-phosphate => D-Glucose 1-phosphate. D-Glucose 1-phosphate <=> alpha-D-Glucose 6-phosphate (R00959, EC 5.4.2.2). Catalysed by phosphomannomutase / phosphoglucomutase: MMG00_08430.
(3) D-Glucose 1-phosphate => UDP-glucose. Reaction R00289.

Further reactions
  D-Mannose 6-phosphate <=> D-Mannose 1-phosphate (R01818, EC 5.4.2.8). Catalysed by phosphomannomutase / phosphoglucomutase: MMG00_08430.
  D-glycero-alpha-D-manno-Heptose 1,7-bisphosphate => D-glycero-alpha-D-manno-Heptose 1-phosphate. D-glycero-alpha-D-manno-Heptose 1,7-bisphosphate + H2O <=> D-glycero-alpha-D-manno-Heptose 1-phosphate + Orthophosphate (R09771, EC 3.1.3.83). Catalysed by D-glycero-D-manno-heptose 1,7-bisphosphate phosphatase: MMG00_13415.
  1,6-Anhydro-N-acetyl-beta-muramate => N-Acetylmuramic acid 6-phosphate. ATP + 1,6-Anhydro-N-acetyl-beta-muramate + H2O <=> ADP + N-Acetylmuramic acid 6-phosphate (R12755, EC 2.7.1.170). Catalysed by anhydro-N-acetylmuramic acid kinase: anmK (MMG00_09265).
  D-Fructose => D-Fructose 6-phosphate. ATP + D-Fructose <=> ADP + D-Fructose 6-phosphate (R00760, EC 2.7.1.4). Catalysed by fructokinase: MMG00_06475.

The pathway described above: Biosynthesis of nucleotide sugars - Ignatzschineria rhizosphaerae
KEGG pathway ign01250
Class: Pathway map

Modules complete in this genome
  UDP-GlcNAc biosynthesis, prokaryotes, Fru-6P => UDP-GlcNAc (M00909)
  UDP-MurNAc biosynthesis, Fru-6P => UDP-MurNAc (M00995)
  UDP-ManNAcA biosynthesis, UDP-GlcNAc => UDP-ManNAcA (M01014)
